One subsystem of GCA_023347275.1 (dienerlab/2026_strain_course), a genome-scale metabolic model of an organism or community that the file does not name: 6 reactions and 4 genes.

1. L-cystathionine cysteine-lyase (deaminating; 2-oxobutanoate-forming), EC 4.4.1.1, 4.4.1.28
   H2O + Cystathionine → NH3 + 2-Oxobutyrate + L-Cysteine  (cytosol)
   Genes: CP094468_1_2481 or CP094468_1_345 or CP094468_1_443 or CP094468_1_663

2. L-Cysteine hydrogen-sulfide-lyase (deaminating; pyruvate-forming), EC 4.4.1.1, 4.4.1.28
   H2O + L-Cysteine → H+ + Pyruvate + NH3 + H2S  (cytosol)
   Genes: CP094468_1_2481 or CP094468_1_345 or CP094468_1_443 or CP094468_1_663

3. L-Cystine L-Cysteine-lyase (deaminating), EC 4.4.1.1, 4.4.1.28
   H2O + L-Cystine ⇌ Pyruvate + NH3 + Thiocysteine  (cytosol)
   Genes: CP094468_1_2481 or CP094468_1_345 or CP094468_1_443 or CP094468_1_663

4. Selenomethionine methanethiol-lyase (deaminating), EC 4.4.1.1, 4.4.1.28
   H2O + Selenomethionine ⇌ NH3 + 2-Oxobutyrate + Methaneselenol  (cytosol)
   Genes: CP094468_1_2481 or CP094468_1_345 or CP094468_1_443 or CP094468_1_663

5. Selenocystathionine Lysteine-lyase (deaminating), EC 4.4.1.1, 4.4.1.28
   H2O + Selenocystathionine ⇌ NH3 + 2-Oxobutyrate + Selenocysteine  (cytosol)
   Genes: CP094468_1_2481 or CP094468_1_345 or CP094468_1_443 or CP094468_1_663

6. 2-Aminobut-2-enoate aminohydrolase (spontaneous), EC 4.4.1.1, 4.4.1.28
   H2O + 2-Aminobut-2-enoate → NH3 + 2-Oxobutyrate  (cytosol)
   Genes: CP094468_1_2481 or CP094468_1_345 or CP094468_1_443 or CP094468_1_663

Genes: CP094468_1_2481, CP094468_1_345, CP094468_1_443, CP094468_1_663

Subsystem: L-cysteine biosynthesis III (from L-homocysteine)